Cardiolipin Biosynthesis CL(10:0/12:0/i-12:0/18:0) (SMP0176760, PW178452)

Organism: Homo sapiens
Category: Metabolic

Description
Cardiolipin (CL) is an important component of the inner mitochondrial membrane where it constitutes about 20% of the total lipid composition. It is essential for the optimal function of numerous enzymes that are involved in mitochondrial energy metabolism (Wikipedia). Cardiolipin biosynthesis occurs mainly in the mitochondria, but there also exists an alternative synthesis route for CDP-diacylglycerol that takes place in the endoplasmic reticulum. This second route may supplement this pathway. All membrane-localized enzymes are coloured dark green in the image. First, dihydroxyacetone phosphate (or glycerone phosphate) from glycolysis is used by the cytosolic enzyme glycerol-3-phosphate dehydrogenase [NAD(+)] to synthesize sn-glycerol 3-phosphate. Second, the mitochondrial outer membrane enzyme glycerol-3-phosphate acyltransferase esterifies an acyl-group to the sn-1 position of sn-glycerol 3-phosphate to form 1-acyl-sn-glycerol 3-phosphate (lysophosphatidic acid or LPA). Third, the enzyme 1-acyl-sn-glycerol-3-phosphate acyltransferase converts LPA into phosphatidic acid (PA or 1,2-diacyl-sn-glycerol 3-phosphate) by esterifying an acyl-group to the sn-2 position of the glycerol backbone. PA is then transferred to the inner mitochondrial membrane to continue cardiolipin synthesis. Fourth, magnesium-dependent phosphatidate cytidylyltransferase catalyzes the conversion of PA into CDP-diacylglycerol. Fifth, CDP-diacylglycerol--glycerol-3-phosphate 3-phosphatidyltransferase synthesizes phosphatidylglycerophosphate (PGP). Sixth, phosphatidylglycerophosphatase and protein-tyrosine phosphatase dephosphorylates PGP to form phosphatidylglycerol (PG). Last, cardiolipin synthase catalyzes the synthesis of cardiolipin by transferring a phosphatidyl group from a second CDP-diacylglycerol to PG. It requires a divalent metal cation cofactor.

Proteins
Glycerol-3-phosphate dehydrogenase [NAD(+)], cytoplasmic (GPD1, P21695); 1-Acyl-sn-glycerol-3-phosphate acyltransferase epsilon (AGPAT5, Q9NUQ2); Phosphatidate cytidylyltransferase 2 (CDS2, O95674); CDP-diacylglycerol--glycerol-3-phosphate 3-phosphatidyltransferase, mitochondrial (PGS1, Q32NB8); Phosphatidylglycerophosphatase and protein-tyrosine phosphatase 1 (PTPMT1, Q8WUK0); Cardiolipin synthase (CRLS1, Q9UJA2); Glycerol-3-phosphate acyltransferase

Genes in the diagram
GPAM

Metabolites
CDP-DG(10:0/12:0); Coenzyme A; Cytidine monophosphate; Cytidine triphosphate; Decanoyl-CoA; Dihydroxyacetone phosphate; Glycerol 3-phosphate; Hydrogen Ion; Lauroyl-CoA; LysoPA(10:0/0:0); NAD; NADH; PA(10:0/12:0); PG(16:0/16:0); PGP(10:0/12:0); Phosphate; Pyrophosphate; Water

Reactions among these elements
1. Dihydroxyacetone phosphate + NADH => Glycerol 3-phosphate + NAD; enzyme: Glycerol-3-phosphate dehydrogenase [NAD(+)], cytoplasmic (GPD1)
2. Decanoyl-CoA + Glycerol 3-phosphate => Coenzyme A + LysoPA(10:0/0:0); enzyme: Glycerol-3-phosphate acyltransferase (GPAM), glycerol-3-phosphate acyltransferase
3. LysoPA(10:0/0:0) + Lauroyl-CoA => Coenzyme A + PA(10:0/12:0); enzyme: 1-Acyl-sn-glycerol-3-phosphate acyltransferase epsilon

References
PMID 16678169, PMID 21173190, PMID 22409430, PMID 18238778, PMID 16460752, PMID 24549054, PMID 7772607, PMID 14702039, PMID 17974005